One subsystem of SRR9220700.asm1 (Gibbons-Lab/2021_microbiome_course_data), a genome-scale metabolic model of an organism or community that the file does not name: 13 reactions and 9 genes.
The model file names no subsystems; reactions are grouped by the subsystem or pathway that their identifiers have in BiGG, VMH, KEGG or MetaCyc, so a group may be only a fragment of its pathway.

1. 3  nucleotidase  3  UMP, EC 3.1.3.6
   3 UMP + H2O <-> Phosphate + Uridine  (cytosol)
   Genes: k141_22_4 or k141_77_115
   Rhea 27890, 27891; KEGG R01877; MetaNetX MNXR94932

2. 3  nucleotidase  3  cMP, EC 3.1.3.6
   3 CMP + H2O <-> Cytidine + Phosphate  (cytosol)
   Genes: k141_22_4 or k141_77_115
   Rhea 27894, 27895; KEGG R02370; MetaNetX MNXR94934

3. 3  nucleotidase  guanosine 3  phosphate, EC 3.1.3.6
   Guanosine 3 phosphate + H2O <-> Guanosine + Phosphate  (cytosol)
   Genes: k141_22_4 or k141_77_115
   Rhea 27862, 27863; KEGG R02148; MetaNetX MNXR94936

4. Deoxycytidine kinase, EC 2.7.1.145, 2.7.1.213, 2.7.1.74
   ATP + Deoxycytidine -> ADP + DCMP + H+  (cytosol)
   Genes: k141_80_26 or k141_80_69
   Rhea 46040, 46041; KEGG R01666; MetaNetX MNXR95433

5. Deoxyinosine kinase
   ATP + Deoxyinosine -> ADP + DIMP C10H12N4O7P + H+  (cytosol)
   Genes: k141_80_26
   MetaNetX MNXR97464

6. NAD kinase  GTP, EC 2.7.1.23
   GTP + NAD+ -> GDP + H+ + NADP+  (cytosol)
   Genes: k141_46_77
   MetaNetX MNXR101883

7. NAD kinase  dATP, EC 2.7.1.23
   DATP + NAD+ -> DADP + H+ + NADP+  (cytosol)
   Genes: k141_46_77
   MetaNetX MNXR101884

8. NAD kinase  dGTP, EC 2.7.1.23
   DGTP + NAD+ -> DGDP + H+ + NADP+  (cytosol)
   Genes: k141_46_77
   MetaNetX MNXR101885

9. NAD kinase  dCTP, EC 2.7.1.23
   DCTP + NAD+ -> DCDP + H+ + NADP+  (cytosol)
   Genes: k141_46_77
   MetaNetX MNXR101886

10. NAD kinase  dTTP, EC 2.7.1.23
   DTTP + NAD+ -> DTDP + H+ + NADP+  (cytosol)
   Genes: k141_46_77
   MetaNetX MNXR101887

11. Phosphoribosylformylglycinamidine synthase, EC 6.3.5.3
   ATP + N2-Formyl-N1-(5-phospho-D-ribosyl)glycinamide + L-Glutamine + H2O -> ADP + 2-(Formamido)-N1-(5-phospho-D-ribosyl)acetamidine + L-Glutamate + 2 H+ + Phosphate  (cytosol)
   Genes: k141_71_29 and k141_71_30 and k141_71_31
   Rhea 17129, 17130; MetaNetX MNXR138721

12. Phosphoribosylaminoimidazole synthetase, EC 6.3.3.1
   ATP + 2-(Formamido)-N1-(5-phospho-D-ribosyl)acetamidine -> ADP + 5-amino-1-(5-phospho-D-ribosyl)imidazole + H+ + Phosphate  (cytosol)
   Genes: k141_71_33
   Rhea 23032, 23033; MetaNetX MNXR138720

13. Uricase, EC 1.7.3.3
   2 H2O + O2 + Urate -> Allantoin + CO2 + Hydrogen peroxide  (cytosol)
   Rhea 30651, 30652; MetaNetX MNXR105159

Genes: k141_22_4, k141_77_115, k141_80_26, k141_80_69, k141_46_77, k141_71_33, k141_71_29, k141_71_30, k141_71_31

Subsystem: Nucleotides and nucleic acids